Ubiquinone and other terpenoid-quinone biosynthesis in Campylobacter gracilis
Subsystem of KBase model GCF_001190745.1, a genome-scale metabolic model of Campylobacter gracilis. It holds 8 reactions and 4 genes.
The model file names no subsystems; reactions are grouped by the subsystem or pathway that their identifiers have in BiGG, VMH, KEGG or MetaCyc, so a group may be only a fragment of its pathway.

1. L-Tyrosine:2-oxoglutarate aminotransferase, EC 2.6.1.1, 2.6.1.5, 2.6.1.57
   2-Oxoglutarate + L-Tyrosine <=> L-Glutamate + p-hydroxyphenylpyruvate  (cytosol)
   Genes: (CGRAC_RS06250 and CGRAC_RS01700) or (CGRAC_RS02185 and CGRAC_RS03705)
   KEGG R00734

2. (1R,6R)-6-hydroxy-2-succinylcyclohexa-2,4-diene-1-carboxylate hydrolyase (2-succinylbenzoate-forming), EC 4.2.1.113
   SHCHC => H2O + Succinylbenzoate  (cytosol)
   KEGG R04031

3. O-Succinylbenzoate:CoA ligase (AMP-forming), EC 6.2.1.26
   ATP + CoA + Succinylbenzoate => PPi + AMP + H+ + Succinylbenzoyl-CoA  (cytosol)
   KEGG R04030

4. O-Succinylbenzoyl-CoA 1,4-dihydroxy-2-naphthoate-lyase, EC 4.1.3.36
   Succinylbenzoyl-CoA => CoA + 1-4-Dihydroxy-2-naphthoate  (cytosol)
   KEGG R04150

5. Chorismate hydroxymutase, EC 5.4.4.2, 5.4.99.6
   Chorismate => Isochorismate  (cytosol)
   KEGG R01717

6. S-adenosyl-L-methionine:3-(all-trans-octaprenyl)benzene-1,2-diol 2-O-methyltransferase, EC 2.1.1.222
   S-Adenosyl-L-methionine + 2-Octaprenyl-6-hydroxyphenol => S-Adenosyl-homocysteine + H+ + 2-Octaprenyl-6-methoxyphenol  (cytosol)
   KEGG R04988

7. all-trans-octaprenyl-diphosphate:4-hydroxybenzoate 3-octaprenyltransferase, EC 2.5.1.-, 2.5.1.39
   4-Hydroxybenzoate + Farnesylfarnesylgeraniol => PPi + H+ + 3-Octaprenyl-4-hydroxybenzoate  (cytosol)
   KEGG R05615

8. 3-octaprenyl-4-hydroxybenzoate carboxy-lyase, EC 4.1.1.-
   H+ + 3-Octaprenyl-4-hydroxybenzoate => CO2 + 2-Octaprenylphenol  (cytosol)
   KEGG R04986